L-ornithine biosynthesis II in an organism or community that the file does not name
Subsystem of filtered-Reactions.tbl (DriesClose/Validation-PaRMMoSaHN), a genome-scale metabolic model of an organism or community that the file does not name. It holds 5 reactions and 3 genes.

reaction | equation | compartment | EC | gene rule | PMID
rxn00467_c0: L-Ornithine:2-oxo-acid aminotransferase | 2-Oxoglutarate + Ornithine <=> L-Glutamate + L-Glutamate5-semialdehyde | cytosol | 2.6.1.13 | HFBJIN_25260 | -
rxn00179_c0: ATP:L-glutamate 5-phosphotransferase | ATP + L-Glutamate <=> ADP + L-Glutamyl 5-phosphate | cytosol | 2.7.2.11 | HFBJIN_00170 | -
rxn02373_c0: L-glutamate-5-semialdehyde:NADP+ 5-oxidoreductase (phosphorylating) | H+ + NADPH + L-Glutamyl 5-phosphate => Phosphate + NADP + L-Glutamate5-semialdehyde | cytosol | 1.2.1.41 | HFBJIN_00175 | -
rxn00468_c0: L-ornithine:2-oxoglutarate aminotransferase | 2-Oxoglutarate + Ornithine => H2O + H+ + L-Glutamate + 3,4-Dihydro-2H-Pyrrole-2-carboxylate | cytosol | 2.6.1.13 | HFBJIN_25260 | -
rxn02990_c0: (S)-4-Amino-5-oxopentanoate:NADP+ 5-oxidoreductase | NADPH + L-Glutamyl 1-phosphate => Phosphate + NADP + L-Glutamate1-semialdehyde | cytosol | 1.2.1.41 | HFBJIN_00175 | -